One subsystem of Homo sapiens (matthiaskoenig/cy3sbml), a genome-scale metabolic model of Homo sapiens: 3 reactions and 2 genes.

- Adenine + 5-Phospho-alpha-D-ribose 1-diphosphate -> AMP + Diphosphate in the cytosol. Adenine phosphoribosyltransferase (EC 2.4.2.7, 2.4.2.8), encoded by APRT.
- Hypoxanthine + 5-Phospho-alpha-D-ribose 1-diphosphate -> IMP + Diphosphate in the cytosol. Hypoxanthine phosphoribosyltransferase (Hypoxanthine) (EC 2.4.2.8), encoded by HPRT1.
- Guanine + 5-Phospho-alpha-D-ribose 1-diphosphate -> GMP + Diphosphate in the cytosol. Guanine phosphoribosyltransferase (EC 2.4.2.22, 2.4.2.7, 2.4.2.8), encoded by HPRT1.

Genes: APRT, HPRT1

Subsystem: Salvage Pathway